Candidatus_Phaeomarinobacter_ectocarpi (AuReMe/HoloInteract): lipid IVA biosynthesis (P. putida)
Organism: an organism or community that the file does not name
4 reactions and 4 genes.
The model file names no subsystems; reactions are grouped by the subsystem or pathway that their identifiers have in BiGG, VMH, KEGG or MetaCyc, so a group may be only a fragment of its pathway.

- UDP-N-acetyl-α-D-glucosamine + a (3R)-3-hydroxydecanoyl-[acp] => UDP-3-O-[(3R)-3-hydroxydecanoyl]-N-acetyl-α-D-glucosamine + a soluble [acyl-carrier protein] in the cytosol. RXN-20789, encoded by BSI__Pflu_U_BE1__k141_62218_500.
- UDP-3-O-[(3R)-3-hydroxydecanoyl]-N-acetyl-α-D-glucosamine + H2O => UDP-3-O-[(3R)-3-hydroxydecanoyl]-α-D-glucosamine + acetate in the cytosol. RXN-20788, encoded by BSI__Pflu_U_BE1__k141_173029_364.
- a (3R)-3-hydroxydodecanoyl-[acp] + UDP-3-O-[(3R)-3-hydroxydecanoyl]-α-D-glucosamine => UDP-2-N-[(3R)-3-hydroxydodecanoyl]-3-O-[(3R)-3-hydroxydecanoyl]-α-D-glucosamine + a soluble [acyl-carrier protein] + H+ in the cytosol. RXN-20787, encoded by BSI__Pflu_U_BE1__k141_62218_502.
- lipid X (P. putida) + UDP-2-N-[(3R)-3-hydroxydodecanoyl]-3-O-[(3R)-3-hydroxydecanoyl]-α-D-glucosamine => lipid A disaccharide (P. putida) + UDP + H+ in the cytosol. RXN-20785, encoded by BSI__Pflu_U_BE1__k141_62218_498.